Folate Metabolism in an organism or community that the file does not name
Subsystem of SRR9274798.asm1 (Gibbons-Lab/2021_microbiome_course_data), a genome-scale metabolic model of an organism or community that the file does not name. It holds 13 reactions and 13 genes.
The model file names no subsystems; reactions are grouped by the subsystem or pathway that their identifiers have in BiGG, VMH, KEGG or MetaCyc, so a group may be only a fragment of its pathway.

1. Folate reductase (FOLR2), EC 1.5.1.3
   Folate + NADPH + H+ → 7,8-Dihydrofolate + NADP+  (cytosol)
   Genes: k141_21_36

2. Formate-tetrahydrofolate ligase (FTHFLi), EC 6.3.4.3
   ATP + Formate + 5,6,7,8-Tetrahydrofolate → 10-Formyltetrahydrofolate + ADP + Phosphate  (cytosol)
   Genes: k141_36_19 or k141_62_56

3. Methenyltetrahydrofolate cyclohydrolase (MTHFC), EC 1.5.1.15, 3.5.4.9
   H2O + 5,10-Methenyltetrahydrofolate ⇌ 10-Formyltetrahydrofolate + H+  (cytosol)
   Genes: k141_36_19 or k141_62_56

4. Glycolaldehyde dehydrogenase (GCALDD), EC 1.2.1.21
   Glycolaldehyde + H2O + NAD+ → Glycolate + 2 H+ + NADH  (cytosol)
   Genes: k141_74_112

5. Glycine Cleavage System (GLYCL), EC 1.4.4.2, 1.8.1.4, 2.1.2.10
   Glycine + NAD+ + 5,6,7,8-Tetrahydrofolate → CO2 + 5,10-Methylenetetrahydrofolate + NADH + Ammonium  (cytosol)
   Genes: k141_74_66 or (k141_23_8 and k141_74_166) or (k141_23_8 and k141_74_66)

6. Methylenetetrahydrofolate dehydrogenase (NADP) (MTHFD), EC 1.5.1.5
   5,10-Methylenetetrahydrofolate + NADP+ ⇌ 5,10-Methenyltetrahydrofolate + NADPH  (cytosol)
   Genes: k141_36_19 or k141_62_56

7. Methenyltetrahydrofolate cyclohydrolase (MTHFC_1), EC 1.5.1.15, 3.5.4.9
   H2O + 5,10-Methenyltetrahydrofolate → 10-Formyltetrahydrofolate + H+  (cytosol)
   Genes: k141_36_19

8. Tetrahydrofolate aminomethyltransferase (THFAT), EC 2.1.2.10
   H2O + 5,10-Methenyltetrahydrofolate → 5-Formyltetrahydrofolate + H+  (cytosol)
   Genes: k141_74_25

9. 5 formethyltetrahydrofolate cyclo ligase (FTHFCL), EC 6.3.3.2
   5-Formyltetrahydrofolate + ATP → ADP + 5,10-Methenyltetrahydrofolate + Phosphate  (cytosol)
   Genes: k141_15_3

10. Methylenetetrahydrofolate dehydrogenase  NAD (MTHFD2i), EC 1.5.1.15
   5,10-Methylenetetrahydrofolate + NAD+ → 5,10-Methenyltetrahydrofolate + NADH  (cytosol)
   Genes: k141_36_19

11. 5 10 methylenetetrahydrofolatereductase  NADPH (MTHFR3), EC 1.5.1.20
   2 H+ + 5,10-Methylenetetrahydrofolate + NADPH → 5-Methyltetrahydrofolate + NADP+  (cytosol)
   Genes: k141_40_20

12. 2-amino-4-hydroxy-6-hydroxymethyldihydropteridine diphosphokinase (HPPK)
   2 Amino 4 hydroxy 6 hydroxymethyl 7 8 dihydropteridine + ATP → 2 Amino 4 hydroxy 6 hydroxymethyl 7 8 dihydropteridine diphosphate + AMP + H+  (cytosol)
   Genes: k141_21_54 or k141_21_55 or k141_21_56

13. Dihydropteroate synthase (FOLD3), EC 2.5.1.15
   2 Amino 4 hydroxy 6 hydroxymethyl 7 8 dihydropteridine diphosphate + 4-Aminobenzoate → Dihydropteroate + Diphosphate  (cytosol)
   Genes: k141_21_55

Genes: k141_21_55, k141_21_36, k141_15_3, k141_36_19, k141_62_56, k141_74_112, k141_74_66, k141_23_8, k141_74_166, k141_21_54, k141_21_56, k141_40_20, k141_74_25